One subsystem of 1238993.3 (emmamglass/Bacterial_Pathogens_GENRE_Database), a genome-scale metabolic model of Mycoplasmoides pneumoniae M129-B7: 6 reactions and 5 genes.
The model file names no subsystems; reactions are grouped by the subsystem or pathway that their identifiers have in BiGG, VMH, KEGG or MetaCyc, so a group may be only a fragment of its pathway.
Gene identifiers with a prefix, such as mpn:MPN063, appear to be sequence matches in KEGG and can belong to other species.

- deoxyribose-5-phosphate ⇌ Acetaldehyde + Glyceraldehyde3-phosphate in the cytosol. 2-Deoxy-D-Ribose-5-Phosphate Acetaldehyde-Lyase (D-Glyceraldehyde-3-Phosphate-Forming) (EC 4.1.2.4), encoded by mpn:MPN063.
- alpha-D-Ribose 5-phosphate + D-Xylulose5-phosphate ⇌ Sedoheptulose7-phosphate + Glyceraldehyde3-phosphate in the cytosol. Transketolase (EC 2.2.1.1), encoded by mpn:MPN082.
- D-Xylulose5-phosphate + D-Erythrose4-phosphate ⇌ Glyceraldehyde3-phosphate + 6-O-phosphonato-beta-D-fructofuranose in the cytosol. D-Fructose 6-phosphate:D-glyceraldehyde-3-phosphate glycolaldehyde transferase (EC 2.2.1.1), encoded by mpn:MPN082.
- ribose-5-phosphate ⇌ D-Ribulose5-phosphate in the cytosol. 5-phosphoribose isomerase (EC 5.3.1.6), encoded by mpj:MPNE_0696.
- D-Ribulose5-phosphate ⇌ D-Xylulose5-phosphate in the cytosol. Erythrose-4-Phosphate Epimerase (EC 5.1.3.1), encoded by mpj:MPNE_0283.
- ATP + ribose-5-phosphate ⇌ AMP + H+ + PRPP in the cytosol. 5-phosphoribose pyrophosphorylase (EC 2.7.6.1), encoded by mpb:C985_0076.

Subsystem: Pentose phosphate pathway